One subsystem of AGORA2 Staphylococcus aureus subsp aureus MW2, a genome-scale metabolic model of Staphylococcus aureus subsp aureus MW2, version 2.01: 20 reactions and 19 genes.

1. Deoxyribokinase, EC 2.7.1.15
   ATP + 2-deoxy-D-ribose -> 2-deoxy-D-ribose 5-phosphate(2-) + ADP + H+  (cytosol)
   Genes: MW_RS01295

2. 2-Deoxy-D-ribose-5-phosphate acetaldehyde-lyase, EC 4.1.2.4
   2-deoxy-D-ribose 5-phosphate(2-) <-> Acetaldehyde + Glyceraldehyde 3-phosphate  (cytosol)
   Genes: MW_RS00590 or MW_RS11225

3. Transaldolase, EC 2.2.1.2
   Glyceraldehyde 3-phosphate + Sedoheptulose 7-phosphate <-> D-Erythrose 4-phosphate + D-Fructose 6-phosphate  (cytosol)
   Genes: 196620.5.1790_41.peg

4. Sedoheptulose 1,7-bisphosphate D-glyceraldehyde-3-phosphate-lyase, EC 4.1.2.13
   Sedoheptulose 1,7-bisphosphate <-> Dihydroxyacetone phosphate + D-Erythrose 4-phosphate  (cytosol)
   Genes: MW_RS11160 or MW_RS13685

5. Transketolase, EC 2.2.1.1
   D-Erythrose 4-phosphate + D-xylulose 5-phosphate(2-) <-> D-Fructose 6-phosphate + Glyceraldehyde 3-phosphate  (cytosol)
   Genes: 196620.5.1290_42.peg

6. Transketolase, EC 2.2.1.1
   alpha-D-Ribose 5-phosphate + D-xylulose 5-phosphate(2-) <-> Glyceraldehyde 3-phosphate + Sedoheptulose 7-phosphate  (cytosol)
   Genes: 196620.5.1290_42.peg

7. ATPSedoheptulose 7-phosphate 1-phosphotransferase, EC 2.7.1.11
   ATP + Sedoheptulose 7-phosphate -> ADP + H+ + Sedoheptulose 1,7-bisphosphate  (cytosol)
   Genes: MW_RS08760

8. 2-Deoxy-D-Ribose 1-Phosphate 1, 5-Phosphomutase Ec:5.4.2.7
   2-Deoxy-D-ribose 1-phosphate <-> 2-deoxy-D-ribose 5-phosphate(2-)  (cytosol)
   Genes: MW_RS00595

9. glucose 6-phosphate dehydrogenase
   D-Glucose 6-phosphate + NADP+ -> 6-phospho-D-glucono-1,5-lactone + H+ + NADPH  (cytosol)
   Genes: MW_RS07805

10. 6-Phosphogluconolactonase, EC 3.1.1.31
   6-phospho-D-glucono-1,5-lactone + H2O -> 6-Phospho-D-gluconate + H+  (cytosol)
   Genes: 196620.5.1938_32.peg

11. Phosphogluconate Dehydrogenase, EC 1.1.1.351, 1.1.1.44
   6-Phospho-D-gluconate + NADP+ -> CO2 + NADPH + D-ribulose 5-phosphate(2-)  (cytosol)
   Genes: 196620.5.1529_18.peg

12. Ribulose 5-Phosphate 3-Epimerase, EC 5.1.3.1
   D-ribulose 5-phosphate(2-) <-> D-xylulose 5-phosphate(2-)  (cytosol)
   Genes: MW_RS05935

13. Ribose-5-Phosphate Isomerase, EC 5.3.1.6
   alpha-D-Ribose 5-phosphate <-> D-ribulose 5-phosphate(2-)  (cytosol)
   Genes: MW_RS12235

14. gluconokinase, EC 2.7.1.12
   ATP + D-gluconate -> 6-Phospho-D-gluconate + ADP + H+  (cytosol)
   Genes: MW_RS13155

15. Phosphopentomutase, EC 5.4.2.-, 5.4.2.2, 5.4.2.7
   alpha-D-Ribose 1-phosphate <-> alpha-D-Ribose 5-phosphate  (cytosol)
   Genes: MW_RS00595

16. Phosphoribosylpyrophosphate Synthetase, EC 2.7.6.1
   ATP + alpha-D-Ribose 5-phosphate <-> AMP + H+ + 5-Phospho-alpha-D-ribose 1-diphosphate  (cytosol)
   Genes: MW_RS02440

17. Ribokinase, EC 2.7.1.15
   ATP + D-ribose -> ADP + H+ + alpha-D-Ribose 5-phosphate  (cytosol)
   Genes: MW_RS01295

18. D-Ribulokinase, EC 2.7.1.47
   ATP + D-ribulose -> ADP + H+ + D-ribulose 5-phosphate(2-)  (cytosol)
   Genes: MW_RS02795

19. L-ribulokinase (L-ribulose), EC 2.7.1.16
   ATP + L-Ribulose -> ADP + H+ + L-Ribulose 5-phosphate  (cytosol)
   Genes: MW_RS02795

20. Xylitol Dehydrogenase (D-Xyulose-Forming), EC 1.1.1.9
   NAD+ + xylitol <-> H+ + NADH + D-xylulose  (cytosol)
   Genes: MW_RS01225 or MW_RS01200

Genes: MW_RS01295, MW_RS00590, MW_RS11225, MW_RS11160, MW_RS13685, MW_RS07805, 196620.5.1529_18.peg, MW_RS13155, MW_RS08760, 196620.5.1938_32.peg, MW_RS00595, MW_RS02440, MW_RS02795, MW_RS05935, MW_RS12235, 196620.5.1790_41.peg, 196620.5.1290_42.peg, MW_RS01225, MW_RS01200

Subsystem: Pentose phosphate pathway